Glucosinolate biosynthesis in Streptococcus pneumoniae serotype A19 (strain TCH8431)
Subsystem of Path2Models BMID000000140896, a genome-scale metabolic model of Streptococcus pneumoniae serotype A19 (strain TCH8431). It holds 3 reactions and 3 genes.
The model assigns no subsystems; reactions are grouped by the KEGG pathway of their KEGG reaction, so a group may be only a fragment of its pathway. Arrows are two-way because the pipeline did not curate directions.

- 3-methyl-2-oxobutanoate + L-glutamate ⇌ L-valine zwitterion + 2-oxoglutarate in the intracellular. L-Valine:2-oxoglutarate aminotransferase (EC 2.6.1.42, 2.6.1.6), encoded by HMPREF0837_11635 or HMPREF0837_12263 or MetaCyc_GH2H_1674_MONOMER.
- 2-oxoglutarate + L-isoleucine zwitterion ⇌ (S)-3-methyl-2-oxovalerate + L-glutamate in the intracellular. L-Isoleucine:2-oxoglutarate aminotransferase (EC 2.6.1.42, 2.6.1.67), encoded by HMPREF0837_11635 or MetaCyc_GH2H_1674_MONOMER.
- 4-methyl-2-oxopentanoate + L-glutamate ⇌ L-leucine zwitterion + 2-oxoglutarate in the intracellular. L-Leucine:2-oxoglutarate aminotransferase (EC 2.6.1.42, 2.6.1.6, 2.6.1.67), encoded by HMPREF0837_11635 or MetaCyc_GH2H_1674_MONOMER.

Genes: HMPREF0837_11635, HMPREF0837_12263, MetaCyc_GH2H_1674_MONOMER